# Inositol phosphate metabolism - Idiomarina sp. PL1-037
KEGG pathway idp00562
Organism: Idiomarina sp. PL1-037 (Prokaryotes > Bacteria > other Gammaproteobacteria > Idiomarina)
Projected from a reference pathway through KEGG orthologs, so not all of it need apply to this organism.
Class: Metabolism > Carbohydrate metabolism

Reactions:
  1D-myo-Inositol 3-phosphate => myo-Inositol. 1D-myo-Inositol 3-phosphate + H2O <=> myo-Inositol + Orthophosphate (R01187, EC 3.1.3.25). Catalysed by myo-inositol-1(or 4)-monophosphatase: suhB (U0358_10465).
  Inositol 1-phosphate => myo-Inositol. Inositol 1-phosphate + H2O <=> myo-Inositol + Orthophosphate (R01185, EC 3.1.3.25). Catalysed by myo-inositol-1(or 4)-monophosphatase: suhB.
  3-Oxopropanoate => Acetyl-CoA. 3-Oxopropanoate + CoA + NAD+ <=> Acetyl-CoA + CO2 + NADH + H+ (R00705, EC 1.2.1.18, 1.2.1.27). Catalysed by malonate-semialdehyde dehydrogenase (acetylating) / methylmalonate-semialdehyde dehydrogenase: U0358_05575.
  3-Oxopropanoate => Acetyl-CoA. 3-Oxopropanoate + CoA + NADP+ <=> Acetyl-CoA + CO2 + NADPH + H+ (R00706, EC 1.2.1.18). Catalysed by malonate-semialdehyde dehydrogenase (acetylating) / methylmalonate-semialdehyde dehydrogenase: U0358_05575.
  Glycerone phosphate => D-Glyceraldehyde 3-phosphate. D-Glyceraldehyde 3-phosphate <=> Glycerone phosphate (R01015, EC 5.3.1.1). Catalysed by triosephosphate isomerase (TIM): tpiA (U0358_05035).
  myo-Inositol 4-phosphate => myo-Inositol. myo-Inositol 4-phosphate + H2O <=> myo-Inositol + Orthophosphate (R01186, EC 3.1.3.25). Catalysed by myo-inositol-1(or 4)-monophosphatase: suhB.
  Phytic acid => D-myo-Inositol 1,2,4,5,6-pentakisphosphate. Phytic acid + H2O <=> D-myo-Inositol 1,2,4,5,6-pentakisphosphate + Orthophosphate (R03371, EC 3.1.3.8). Catalysed by 3-phytase: U0358_00765.
